Transport, Outer Membrane in an organism or community that the file does not name
Subsystem of iECSP_1301 (pascalaldo/bigg_models_data), a genome-scale metabolic model of an organism or community that the file does not name. It holds 46 reactions and 24 genes.
The model file names no subsystems; reactions are grouped by the subsystem or pathway that their identifiers have in BiGG, VMH, KEGG or MetaCyc, so a group may be only a fragment of its pathway.

reaction | equation | compartment | EC | gene rule | PMID
1,4-alpha-D-glucan transport via diffusion (extracellular to periplasm) irreversible | 1,4-alpha-D-glucan [extracellular space] => 1,4-alpha-D-glucan [periplasm] | several | 2.4.1.161 | ECSP_5114 | -
N-acetylneuraminate transport via diffusion (extracellular to periplasm) | N-Acetylneuraminate [extracellular space] <=> N-Acetylneuraminate [periplasm] | several | - | ECSP_5393 or ECSP_1034 or ECSP_3094 | -
adenosine transport via diffusion (extracellular to periplasm) | Adenosine [extracellular space] <=> Adenosine [periplasm] | several | - | ECSP_0478 | -
Adenosylcobalimin transport via ton system (extermal) | Adenosylcobalamin [extracellular space] + H+ [periplasm] => Adenosylcobalamin [periplasm] + H+ [cytosol] | several | - | ECSP_5037 and (ECSP_1644 and ECSP_3982 and ECSP_3983) | -
aerobactin secretion (to extracellular) | aerobactin minus Fe3 [periplasm] + H+ [periplasm] => aerobactin minus Fe3 [extracellular space] + H+ [cytosol] | several | - | - | -
aerobactin transport via ton system (extracellular) | Aerobactin [extracellular space] + H+ [periplasm] => Aerobactin [periplasm] + H+ [cytosol] | several | - | - | -
Cobinamide transport via ton system (extermal) | Cobinamide [extracellular space] + H+ [periplasm] => Cobinamide [periplasm] + H+ [cytosol] | several | - | ECSP_5037 and (ECSP_1644 and ECSP_3982 and ECSP_3983) | -
Cob(1)alamin transport via ton system (extermal) | Cob(I)alamin [extracellular space] + H+ [periplasm] => Cob(I)alamin [periplasm] + H+ [cytosol] | several | - | ECSP_5037 and (ECSP_1644 and ECSP_3982 and ECSP_3983) | -
Chloramphenicol transport via TolC system | Chloramphenicol [periplasm] + H+ [periplasm] => Chloramphenicol [extracellular space] + H+ [cytosol] | several | - | ECSP_0530 and ECSP_3408 and ECSP_4014 | -
Coprogen transport via ton system (extracellular) | coprogen [extracellular space] + H+ [periplasm] => coprogen [periplasm] + H+ [cytosol] | several | - | ECSP_1403 and (ECSP_1644 and ECSP_3982 and ECSP_3983) | -
copper transport out via proton antiport | Cu+ [cytosol] + H+ [extracellular space] => Cu+ [extracellular space] + H+ [cytosol] | several | - | ECSP_0624 and ECSP_0625 and ECSP_0626 and ECSP_0627 | -
deoxyadenosine transport via diffusion (extracellular to periplasm) | Deoxyadenosine [extracellular space] <=> Deoxyadenosine [periplasm] | several | - | ECSP_0478 | -
deoxycytidine transport via diffusion (extracellular to periplasm) | Deoxycytidine [extracellular space] <=> Deoxycytidine [periplasm] | several | - | ECSP_0478 | -
Fatty acid (dodecanoate) transport via facilitated irreversible diffusion (extracellular to periplasm) | Dodecanoate (n-C12:0) [extracellular space] => Dodecanoate (n-C12:0) [periplasm] | several | - | ECSP_3218 | -
Doxorubicin transport via TolC system | doxorubicin [periplasm] + H+ [periplasm] => doxorubicin [extracellular space] + H+ [cytosol] | several | - | ECSP_0530 and ECSP_3408 and ECSP_4014 | -
deoxyuridine transport via diffusion (extracellular to periplasm) | Deoxyuridine [extracellular space] <=> Deoxyuridine [periplasm] | several | - | ECSP_0478 | -
ferric 2,3-dihydroxybenzoylserine transport via ton system (extracellular) | ferric 2,3-dihydroxybenzoylserine [extracellular space] + H+ [periplasm] => ferric 2,3-dihydroxybenzoylserine [periplasm] + H+ [cytosol] | several | - | (ECSP_0902 and (ECSP_1644 and ECSP_3982 and ECSP_3983)) or (ECSP_3033 and (ECSP_1644 and ECSP_3982 and ECSP_3983)) | -
Fe(III)hydroxamine transport via ton system (extracellular) | Fe(III)hydroxamate [extracellular space] + H+ [periplasm] => Fe(III)hydroxamate [periplasm] + H+ [cytosol] | several | - | ECSP_0151 and (ECSP_1644 and ECSP_3982 and ECSP_3983) | -
ferrichrome transport via ton system (extracellular) | Ferrichrome [extracellular space] + H+ [periplasm] => Ferrichrome [periplasm] + H+ [cytosol] | several | - | ECSP_0151 and (ECSP_1644 and ECSP_3982 and ECSP_3983) | -
Fe-enterobactin transport via ton system (extracellular) | Fe-enterobactin [extracellular space] + H+ [periplasm] => Fe-enterobactin [periplasm] + H+ [cytosol] | several | - | ECSP_0637 and (ECSP_1644 and ECSP_3982 and ECSP_3983) | -
ferroxamine transport via ton system (extracellular) | ferroxamine [extracellular space] + H+ [periplasm] => ferroxamine [periplasm] + H+ [cytosol] | several | - | ECSP_0151 and (ECSP_1644 and ECSP_3982 and ECSP_3983) | -
Fusidic acid transport via TolC system | fusidic acid [periplasm] + H+ [periplasm] => fusidic acid [extracellular space] + H+ [cytosol] | several | - | ECSP_0530 and ECSP_3408 and ECSP_4014 | -
Guanine transport via diffusion (extracellular to periplasm) | Guanine [extracellular space] <=> Guanine [periplasm] | several | - | ECSP_0478 | -
Hexadecanoate transport via facilitated irreversible diffusion (extracellular to periplasm) | Hexadecanoate (n-C16:0) [extracellular space] => Hexadecanoate (n-C16:0) [periplasm] | several | - | ECSP_3218 | -
Hexadecenoate transport via facilitated irreversible diffusion (extracellular to periplasm) | Hexadecenoate (n-C16:1) [extracellular space] => Hexadecenoate (n-C16:1) [periplasm] | several | - | ECSP_3218 | -
inosine transport via diffusion (extracellular to periplasm) | Inosine [extracellular space] <=> Inosine [periplasm] | several | - | ECSP_0478 | -
maltohexaose transport via diffusion (extracellular to periplasm) irreversible | Maltohexaose [extracellular space] => Maltohexaose [periplasm] | several | - | ECSP_5114 | -
maltopentaoseMaltotriose transport via diffusion (extracellular to periplasm) irreversible | Maltopentaose [extracellular space] => Maltopentaose [periplasm] | several | - | ECSP_5114 | -
Maltotriose transport via diffusion (extracellular to periplasm) irreversible | Maltotriose [extracellular space] => Maltotriose [periplasm] | several | - | ECSP_5114 | -
maltotetraoseMaltotriose transport via diffusion (extracellular to periplasm) irreversible | Maltotetraose [extracellular space] => Maltotetraose [periplasm] | several | - | ECSP_5114 | -
maltoseMaltotriose transport via diffusion (extracellular to periplasm) irreversible | Maltose [extracellular space] => Maltose [periplasm] | several | - | ECSP_5114 | -
Minocycline transport via TolC system | H+ [periplasm] + minocycline [periplasm] => H+ [cytosol] + minocycline [extracellular space] | several | - | ECSP_0530 and ECSP_3408 and ECSP_4014 | -
myo-inositol phosphate transport via diffusion (extracellular to periplasm) | myo-Inositol hexakisphosphate [extracellular space] => myo-Inositol hexakisphosphate [periplasm] | several | - | - | -
Octadecanoate transport via facilitated irreversible diffusion (extracellular to periplasm) | octadecanoate (n-C18:0) [extracellular space] => octadecanoate (n-C18:0) [periplasm] | several | - | ECSP_3218 | -
Octadecenoate (n-C18:1) transport via facilitated irreversible diffusion (extracellular to periplasm) | octadecenoate (n-C18:1) [extracellular space] => octadecenoate (n-C18:1) [periplasm] | several | - | ECSP_3218 | -
protoheme transport irreversible out via diffusion (periplasm to extracellular) | Protoheme [periplasm] => Protoheme [extracellular space] | several | - | - | -
Tetradecanoate transport via facilitated irreversible diffusion (extracellular to periplasm) | tetradecanoate (n-C14:0) [extracellular space] => tetradecanoate (n-C14:0) [periplasm] | several | - | ECSP_3218 | -
Tetradecenoate transport via facilitated irreversible diffusion (extracellular to periplasm) | tetradecenoate (n-C14:1) [extracellular space] => tetradecenoate (n-C14:1) [periplasm] | several | - | ECSP_3218 | -
Tetracycline transport via TolC system | H+ [periplasm] + tetracycline [periplasm] => H+ [cytosol] + tetracycline [extracellular space] | several | - | ECSP_0530 and ECSP_3408 and ECSP_4014 | -
uridine transport via diffusion (extracellular to periplasm) | Uridine [extracellular space] <=> Uridine [periplasm] | several | - | ECSP_0478 | -
Salmochelin S4 Fe III transport via ton system extracellular | H+ [periplasm] + Salmochelin-S4-Fe-III [extracellular space] => H+ [cytosol] + Salmochelin-S4-Fe-III [periplasm] | several | - | (ECSP_0637 or ECSP_3033) and (ECSP_1644 and ECSP_3982 and ECSP_3983) | -
4-hydroxyphenylacetate transport via diffusion (extracellular to periplasm) | 4-Hydroxyphenylacetate [extracellular space] <=> 4-Hydroxyphenylacetate [periplasm] | several | - | ECSP_0275 or ECSP_1034 or ompN or ECSP_3094 | -
Novobiocin transport via diffusion (extracellular to periplasm) | novobiocin [extracellular space] <=> novobiocin [periplasm] | several | - | none (spontaneous) | -
Novobiocin transport via TolC system | H+ [periplasm] + novobiocin [periplasm] => H+ [cytosol] + novobiocin [extracellular space] | several | - | ECSP_0530 and ECSP_3408 and ECSP_4014 | -
Rifampin transport via diffusion (extracellular to periplasm) | rifampin [extracellular space] <=> rifampin [periplasm] | several | - | none (spontaneous) | -
Rifampin transport via TolC system | H+ [periplasm] + rifampin [periplasm] => H+ [cytosol] + rifampin [extracellular space] | several | - | ECSP_0530 and ECSP_3408 and ECSP_4014 | -

Genes: ECSP_5114, ECSP_5393, ECSP_1034, ECSP_3094, ECSP_0478, ECSP_5037, ECSP_1644, ECSP_3982, ECSP_3983, ECSP_0530, ECSP_3408, ECSP_4014, ECSP_1403, ECSP_0624, ECSP_0625, ECSP_0626, ECSP_0627, ECSP_3218, ECSP_0902, ECSP_3033, ECSP_0151, ECSP_0637, ECSP_0275, ompN